One subsystem of SRR9275126.asm1 (Gibbons-Lab/2021_microbiome_course_data), a genome-scale metabolic model of an organism or community that the file does not name: 11 reactions and 8 genes.
The model file names no subsystems; reactions are grouped by the subsystem or pathway that their identifiers have in BiGG, VMH, KEGG or MetaCyc, so a group may be only a fragment of its pathway.

- Aminoacetaldehyde C2H5NO + H2O + Nicotinamide adenine dinucleotide -> Glycine + 2 H+ + Nicotinamide adenine dinucleotide - reduced in the cytosol. Aldehyde dehydrogenase  aminoacetaldehyde  NAD, no gene assigned. MetaNetX MNXR95752.
- L-Arabinose + H+ + Nicotinamide adenine dinucleotide phosphate - reduced <-> L Arabinitol + Nicotinamide adenine dinucleotide phosphate in the cytosol. Arabinose reductase (EC 1.1.1.2, 1.1.1.21), encoded by k141_80_40. MetaNetX MNXR95911.
- D Galactarate -> 5 Dehydro 4 deoxy D glucarate + H2O in the cytosol. Galactarate dehydratase (EC 4.2.1.42), encoded by k141_114_117. Rhea 16005, 16006; KEGG R05608; MetaNetX MNXR99955.
- 5 Dehydro 4 deoxy D glucarate + H+ -> 2 5 Dioxopentanoate + CO2 + H2O in the cytosol. 5 dehydro 4 deoxyglucarate dehydratase, no gene assigned. MetaNetX MNXR97069.
- 2 Glyoxylate + H+ -> 2 Hydroxy 3 oxopropanoate + CO2 in the cytosol. Glyoxalate carboligase (EC 4.1.1.47), encoded by k141_96_43. Rhea 10136, 10137; KEGG R00013; MetaNetX MNXR100303.
- (R)-Glycerate + Nicotinamide adenine dinucleotide <-> 2 Hydroxy 3 oxopropanoate + H+ + Nicotinamide adenine dinucleotide - reduced in the cytosol. 2 hydroxy 3 oxopropionate reductase  NAD (EC 1.1.1.60), no gene assigned. Rhea 18845, 18846; KEGG R01745; MetaNetX MNXR100682.
- ATP + D Gluconate <-> 6-Phospho-D-gluconate + ADP + H+ in the cytosol. Gluconokinase (EC 2.7.1.12), encoded by k141_122_20. Rhea 19433, 19434; KEGG R01737; MetaNetX MNXR100390.
- 2-Inosose + ATP -> ADP + Dihydroxyacetone phosphate + 2 H+ + Malonate semialdehyde in the cytosol. Inositol catabolic reactions  lumped, encoded by k141_63_53 and k141_96_43. MetaNetX MNXR100843.
- Alpha L Arabinan + 3 H2O -> 3 L-Arabinose in the extracellular space. Alpha N arabinofuranosidase, encoded by k141_102_66. MetaNetX MNXR100955.
- Beta D glucose 6 phosphate <-> Beta D Glucose 1 phosphate in the cytosol. B phosphoglucomutase (EC 5.4.2.6), encoded by k141_92_12. Rhea 20113, 20114; KEGG R02728; MetaNetX MNXR102549.
- Flavin adenine dinucleotide reduced [cytosol] + 2 H+ [extracellular space] + Menaquinone 7 [cytosol] -> Flavin adenine dinucleotide oxidized [cytosol] + 2 H+ [cytosol] + Menaquinol 7 [cytosol]. Succinate dehydrogenase, encoded by k141_95_60. MetaNetX MNXR104631.

Subsystem: Carbohydrates and related molecules